43770.575 (emmamglass/PATHGENN): Drug metabolism - cytochrome P450
Organism: Corynebacterium striatum
3 reactions and 2 genes.
The model file names no subsystems; reactions are grouped by the subsystem or pathway that their identifiers have in BiGG, VMH, KEGG or MetaCyc, so a group may be only a fragment of its pathway.
Identifiers like cee:CENDO_04025 are KEGG genes, often of other species, which seem to stand in for this genome's matching genes.

1. 2-phenyl-1,3-propanediol monocarbamate:NAD+ oxidoreductase, EC 1.1.1.1
   2-Phenyl-1,3-propanediol monocarbamate + NAD ⇌ 3-Carbamoyl-2-phenylpropionaldehyde + NADH + H+  (cytosol)
   Genes: cee:CENDO_04025 or hya:HY04AAS1_1631

2. 4-hydroxy-5-phenyltetrahydro-1,3-oxazin-2-one:NAD+ oxidoreductase, EC 1.1.1.1
   4-Hydroxy-5-phenyltetrahydro-1,3-oxazin-2-one + NAD → 5-Phenyl-1,3-oxazinane-2,4-dione + NADH + H+  (cytosol)
   Genes: cee:CENDO_04025 or hya:HY04AAS1_1631

3. alcophosphamide:NAD+ oxidoreductase, EC 1.1.1.1
   Aldophosphamide + NADH + H+ ⇌ Alcophosphamide + NAD  (cytosol)
   Genes: cee:CENDO_04025 or hya:HY04AAS1_1631

Genes: cee:CENDO_04025, hya:HY04AAS1_1631